ADP-L-glycero-beta-D-manno-heptose biosynthesis in Pseudomonas mandelii
Subsystem of Pseudomonas_mandelii (AuReMe/HoloInteract), a genome-scale metabolic model of Pseudomonas mandelii. It holds 4 reactions and 3 genes.

reaction | equation | compartment | EC | gene rule | PMID
D-sedoheptulose 7-phosphate isomerase | D-sedoheptulose 7-phosphate => D-glycero-D-manno-heptose 7-phosphate | cytosol | - | K3369_RS26165 | -
bifunctional D-glycero-beta-D-manno-heptose-7-phosphate kinase/D-glycero-beta-D-manno-heptose 1-phosphate adenylyltransferase HldE | D-glycero-D-manno-heptose 7-phosphate + ATP => H+ + D-glycero-β-D-manno-heptose 1,7-bisphosphate + ADP | cytosol | - | K3369_RS03365 | -
D-glycero-beta-D-manno-heptose 1,7-bisphosphate 7-phosphatase | D-glycero-β-D-manno-heptose 1,7-bisphosphate + H2O => D-glycero-β-D-manno-heptose 1-phosphate + phosphate | cytosol | - | K3369_RS01010 | -
bifunctional D-glycero-beta-D-manno-heptose-7-phosphate kinase/D-glycero-beta-D-manno-heptose 1-phosphate adenylyltransferase HldE | H+ + D-glycero-β-D-manno-heptose 1-phosphate + ATP => ADP-D-glycero-β-D-manno-heptose + diphosphate | cytosol | - | K3369_RS03365 | -

Genes: K3369_RS26165, K3369_RS03365, K3369_RS01010